One subsystem of AGORA2 Escherichia coli KTE139, a genome-scale metabolic model of Escherichia coli KTE139, version 2.01: 13 reactions and 11 genes.

1. ATP:Pantothenate 4-Phosphotransferase, EC 2.7.1.33
   ATP + pantetheine ⇌ ADP + H+ + Pantetheine 4-phosphate  (cytosol)
   Genes: 1169389.3.4136_7.peg
   MetaNetX MNXR5843

2. Phosphopantetheine Adenylyltransferase (Ec 2.7.7.3)
   ATP + H+ + Pantetheine 4-phosphate → Dephospho-CoA + Diphosphate  (cytosol)
   Genes: 1169389.3.3768_15.peg
   MetaNetX MNXR4514

3. Dephospho Coenzyme A Kinase, EC 2.7.1.24
   ATP + Dephospho-CoA → ADP + CoA + H+  (cytosol)
   Genes: 1169389.3.189_12.peg
   Rhea 18248; KEGG R00130; MetaNetX MNXR97762

4. 2 dehydropantoate formaldehyde lyase 3 methyl 2 oxobutanoate forming
   2-Dehydropantoate ⇌ 3-methyl-2-oxobutanoate + formaldehyde  (cytosol)
   Genes: WK3_RS02675
   MetaNetX MNXR7147

5. 3-methyl-2-oxobutanoate hydroxymethyltransferase, EC 2.1.2.11
   3-methyl-2-oxobutanoate + H2O + 5,10-Methylenetetrahydrofolate → 2-Dehydropantoate + 5,6,7,8-Tetrahydrofolate  (cytosol)
   Genes: 1169389.3.222.peg
   MetaNetX MNXR3626

6. 2-dehydropantoate 2-reductase, EC 1.1.1.169
   2-Dehydropantoate + H+ + NADPH → NADP+ + (R)-Pantoate  (cytosol)
   Genes: 1169389.3.506.peg

7. pantothenate synthase, EC 6.3.2.1
   beta-alanine + ATP + (R)-Pantoate → AMP + H+ + (R)-Pantothenate + Diphosphate  (cytosol)
   Genes: 1169389.3.221.peg
   MetaNetX MNXR4088

8. Pantothenate Kinase, EC 2.7.1.33
   ATP + (R)-Pantothenate → D-4-Phosphopantothenate + ADP + H+  (cytosol)
   Genes: 1169389.3.4136_7.peg
   Rhea 16376; KEGG R03018; MetaNetX MNXR103050

9. Phosphopantothenate-Cysteine Ligase, EC 6.3.2.-, 6.3.2.5
   D-4-Phosphopantothenate + ATP + L-cysteine → N-((R)-4-Phosphopantothenoyl)-L-cysteine + AMP + H+ + Diphosphate  (cytosol)
   Genes: WK3_RS04635
   Rhea 25159; KEGG R04230; MetaNetX MNXR103120

10. Phosphopantothenoylcysteine Decarboxylase, EC 4.1.1.36
   N-((R)-4-Phosphopantothenoyl)-L-cysteine + H+ → CO2 + Pantetheine 4-phosphate  (cytosol)
   Genes: 1169389.3.3773.peg
   Rhea 16796; KEGG R03269; MetaNetX MNXR103098

11. (R)-4-Phosphopantothenate:L-Cysteine Ligase Ec:6.3.2.5
   D-4-Phosphopantothenate + CTP + L-cysteine → N-((R)-4-Phosphopantothenoyl)-L-cysteine + CMP + H+ + Diphosphate  (cytosol)
   Genes: 1169389.3.3773.peg
   MetaNetX MNXR4400

12. acyl-carrier protein synthase, EC 2.7.8.7
   apoprotein + CoA → acyl carrier protein + H+ + adenosine 3,5-bismonophosphate(4-)  (cytosol)
   Genes: WK3_RS09980
   MetaNetX MNXR81542

13. [acyl-carrier-protein] phosphodiesterase, EC 3.1.4.14
   acyl carrier protein + H2O → apoprotein + H+ + Pantetheine 4-phosphate  (cytosol)
   Genes: WK3_RS20255
   MetaNetX MNXR81549

Subsystem: CoA synthesis